ecModel_batch (SysBioChalmers/EnzymeConstrained_humanModels): Keratan sulfate biosynthesis (part 1 of 3)
Organism: Homo sapiens
342 reactions and 22 genes.

1. (arm) (arm_HMR_7335)
   CMP-N-acetylneuraminate + l2fn2m2masn => pmet_HMR_7335  (Golgi apparatus)
   Genes: ST3GAL4 or ST3GAL3

2. (No1) (HMR_7335No1)
   0.00047081 prot_Q11206 [extracellular] + pmet_HMR_7335 [Golgi apparatus] => CMP [Golgi apparatus] + H+ [Golgi apparatus] + keratan sulfate I biosynthesis, precursor 1 [Golgi apparatus]
   Genes: ST3GAL4

3. (arm) (arm_HMR_7336)
   keratan sulfate I biosynthesis, precursor 1 + UDP-N-acetylglucosamine => pmet_HMR_7336  (Golgi apparatus)
   Genes: B3GNT7 or B3GNT2 or B4GAT1 or QTGAL or B3GNT4 or B3GNT8 or B3GNT3

4. (No1) (HMR_7336No1)
   0.00029869 prot_Q8NFL0 [extracellular] + pmet_HMR_7336 [Golgi apparatus] => H+ [Golgi apparatus] + keratan sulfate I biosynthesis, precursor 2 [Golgi apparatus] + UDP [Golgi apparatus]
   Genes: B3GNT7

5. (arm) (arm_HMR_7337)
   keratan sulfate I biosynthesis, precursor 2 + UDP-galactose => pmet_HMR_7337  (Golgi apparatus)
   Genes: B4GALT1 or B4GALT2 or B4GALT5 or B4GALT3

6. (No1) (HMR_7337No1)
   5.4616e-08 prot_P15291 [extracellular] + pmet_HMR_7337 [Golgi apparatus] => H+ [Golgi apparatus] + keratan sulfate I biosynthesis, precursor 3 [Golgi apparatus] + UDP [Golgi apparatus]
   Genes: B4GALT1

7. (arm) (arm_HMR_7338)
   keratan sulfate I biosynthesis, precursor 3 + UDP-N-acetylglucosamine => pmet_HMR_7338  (Golgi apparatus)
   Genes: B3GNT7 or B3GNT2 or B4GAT1 or QTGAL or B3GNT4 or B3GNT8 or B3GNT3

8. (No1) (HMR_7338No1)
   0.00029869 prot_Q8NFL0 [extracellular] + pmet_HMR_7338 [Golgi apparatus] => H+ [Golgi apparatus] + keratan sulfate I biosynthesis, precursor 4 [Golgi apparatus] + UDP [Golgi apparatus]
   Genes: B3GNT7

9. (arm) (arm_HMR_7339)
   keratan sulfate I biosynthesis, precursor 4 + PAPS => pmet_HMR_7339  (Golgi apparatus)
   Genes: CHST5 or CHST4 or CHST2 or CHST6

10. (No1) (HMR_7339No1)
   0.00053419 prot_Q9GZS9 [extracellular] + pmet_HMR_7339 [Golgi apparatus] => H+ [Golgi apparatus] + keratan sulfate I biosynthesis, precursor 5 [Golgi apparatus] + PAP [Golgi apparatus]
   Genes: CHST5

11. (arm) (arm_HMR_7340)
   keratan sulfate I biosynthesis, precursor 5 + UDP-galactose => pmet_HMR_7340  (Golgi apparatus)
   Genes: B4GALT1 or B4GALT2 or B4GALT5 or B4GALT3

12. (No1) (HMR_7340No1)
   5.4616e-08 prot_P15291 [extracellular] + pmet_HMR_7340 [Golgi apparatus] => H+ [Golgi apparatus] + keratan sulfate I biosynthesis, precursor 6 [Golgi apparatus] + UDP [Golgi apparatus]
   Genes: B4GALT1

13. (arm) (arm_HMR_7341)
   keratan sulfate I biosynthesis, precursor 6 + UDP-N-acetylglucosamine => pmet_HMR_7341  (Golgi apparatus)
   Genes: B3GNT7 or B3GNT2 or B4GAT1 or QTGAL or B3GNT4 or B3GNT8 or B3GNT3

14. (No1) (HMR_7341No1)
   0.00029869 prot_Q8NFL0 [extracellular] + pmet_HMR_7341 [Golgi apparatus] => H+ [Golgi apparatus] + keratan sulfate I biosynthesis, precursor 7 [Golgi apparatus] + UDP [Golgi apparatus]
   Genes: B3GNT7

15. (arm) (arm_HMR_7342)
   keratan sulfate I biosynthesis, precursor 7 + PAPS => pmet_HMR_7342  (Golgi apparatus)
   Genes: CHST5 or CHST4 or CHST2 or CHST6

16. (No1) (HMR_7342No1)
   0.00053419 prot_Q9GZS9 [extracellular] + pmet_HMR_7342 [Golgi apparatus] => H+ [Golgi apparatus] + keratan sulfate I biosynthesis, precursor 8 [Golgi apparatus] + PAP [Golgi apparatus]
   Genes: CHST5

17. (arm) (arm_HMR_7343)
   keratan sulfate I biosynthesis, precursor 8 + UDP-galactose => pmet_HMR_7343  (Golgi apparatus)
   Genes: B4GALT1 or B4GALT2 or B4GALT5 or B4GALT3

18. (No1) (HMR_7343No1)
   5.4616e-08 prot_P15291 [extracellular] + pmet_HMR_7343 [Golgi apparatus] => H+ [Golgi apparatus] + keratan sulfate I biosynthesis, precursor 9 [Golgi apparatus] + UDP [Golgi apparatus]
   Genes: B4GALT1

19. (arm) (arm_HMR_7344)
   keratan sulfate I biosynthesis, precursor 9 + UDP-N-acetylglucosamine => pmet_HMR_7344  (Golgi apparatus)
   Genes: B3GNT7 or B3GNT2 or B4GAT1 or QTGAL or B3GNT4 or B3GNT8 or B3GNT3

20. (No1) (HMR_7344No1)
   0.00029869 prot_Q8NFL0 [extracellular] + pmet_HMR_7344 [Golgi apparatus] => H+ [Golgi apparatus] + keratan sulfate I biosynthesis, precursor 10 [Golgi apparatus] + UDP [Golgi apparatus]
   Genes: B3GNT7

21. (arm) (arm_HMR_7345)
   keratan sulfate I biosynthesis, precursor 10 + PAPS => pmet_HMR_7345  (Golgi apparatus)
   Genes: CHST5 or CHST4 or CHST2 or CHST6

22. (No1) (HMR_7345No1)
   0.00053419 prot_Q9GZS9 [extracellular] + pmet_HMR_7345 [Golgi apparatus] => H+ [Golgi apparatus] + keratan sulfate I biosynthesis, precursor 11 [Golgi apparatus] + PAP [Golgi apparatus]
   Genes: CHST5

23. (arm) (arm_HMR_7346)
   keratan sulfate I biosynthesis, precursor 11 + UDP-galactose => pmet_HMR_7346  (Golgi apparatus)
   Genes: B4GALT1 or B4GALT2 or B4GALT5 or B4GALT3

24. (No1) (HMR_7346No1)
   5.4616e-08 prot_P15291 [extracellular] + pmet_HMR_7346 [Golgi apparatus] => H+ [Golgi apparatus] + keratan sulfate I biosynthesis, precursor 12 [Golgi apparatus] + UDP [Golgi apparatus]
   Genes: B4GALT1

25. (arm) (arm_HMR_7347)
   keratan sulfate I biosynthesis, precursor 12 + UDP-N-acetylglucosamine => pmet_HMR_7347  (Golgi apparatus)
   Genes: B3GNT7 or B3GNT2 or B4GAT1 or QTGAL or B3GNT4 or B3GNT8 or B3GNT3

26. (No1) (HMR_7347No1)
   0.00029869 prot_Q8NFL0 [extracellular] + pmet_HMR_7347 [Golgi apparatus] => H+ [Golgi apparatus] + keratan sulfate I biosynthesis, precursor 13 [Golgi apparatus] + UDP [Golgi apparatus]
   Genes: B3GNT7

27. (arm) (arm_HMR_7348)
   keratan sulfate I biosynthesis, precursor 13 + PAPS => pmet_HMR_7348  (Golgi apparatus)
   Genes: CHST5 or CHST4 or CHST2 or CHST6

28. (No1) (HMR_7348No1)
   0.00053419 prot_Q9GZS9 [extracellular] + pmet_HMR_7348 [Golgi apparatus] => H+ [Golgi apparatus] + keratan sulfate I biosynthesis, precursor 14 [Golgi apparatus] + PAP [Golgi apparatus]
   Genes: CHST5

29. (arm) (arm_HMR_7349)
   keratan sulfate I biosynthesis, precursor 14 + UDP-galactose => pmet_HMR_7349  (Golgi apparatus)
   Genes: B4GALT1 or B4GALT2 or B4GALT5 or B4GALT3

30. (No1) (HMR_7349No1)
   5.4616e-08 prot_P15291 [extracellular] + pmet_HMR_7349 [Golgi apparatus] => H+ [Golgi apparatus] + keratan sulfate I biosynthesis, precursor 15 [Golgi apparatus] + UDP [Golgi apparatus]
   Genes: B4GALT1

31. (arm) (arm_HMR_7350)
   keratan sulfate I biosynthesis, precursor 15 + UDP-N-acetylglucosamine => pmet_HMR_7350  (Golgi apparatus)
   Genes: B3GNT7 or B3GNT2 or B4GAT1 or QTGAL or B3GNT4 or B3GNT8 or B3GNT3

32. (No1) (HMR_7350No1)
   0.00029869 prot_Q8NFL0 [extracellular] + pmet_HMR_7350 [Golgi apparatus] => H+ [Golgi apparatus] + keratan sulfate I biosynthesis, precursor 16 [Golgi apparatus] + UDP [Golgi apparatus]
   Genes: B3GNT7

33. (arm) (arm_HMR_7351)
   keratan sulfate I biosynthesis, precursor 16 + PAPS => pmet_HMR_7351  (Golgi apparatus)
   Genes: CHST5 or CHST4 or CHST2 or CHST6

34. (No1) (HMR_7351No1)
   0.00053419 prot_Q9GZS9 [extracellular] + pmet_HMR_7351 [Golgi apparatus] => H+ [Golgi apparatus] + keratan sulfate I biosynthesis, precursor 17 [Golgi apparatus] + PAP [Golgi apparatus]
   Genes: CHST5

35. (arm) (arm_HMR_7352)
   keratan sulfate I biosynthesis, precursor 17 + UDP-galactose => pmet_HMR_7352  (Golgi apparatus)
   Genes: B4GALT1 or B4GALT2 or B4GALT5 or B4GALT3

36. (No1) (HMR_7352No1)
   5.4616e-08 prot_P15291 [extracellular] + pmet_HMR_7352 [Golgi apparatus] => H+ [Golgi apparatus] + keratan sulfate I biosynthesis, precursor 18 [Golgi apparatus] + UDP [Golgi apparatus]
   Genes: B4GALT1

37. (arm) (arm_HMR_7353)
   keratan sulfate I biosynthesis, precursor 18 + UDP-N-acetylglucosamine => pmet_HMR_7353  (Golgi apparatus)
   Genes: B3GNT7 or B3GNT2 or B4GAT1 or QTGAL or B3GNT4 or B3GNT8 or B3GNT3

38. (No1) (HMR_7353No1)
   0.00029869 prot_Q8NFL0 [extracellular] + pmet_HMR_7353 [Golgi apparatus] => H+ [Golgi apparatus] + keratan sulfate I biosynthesis, precursor 19 [Golgi apparatus] + UDP [Golgi apparatus]
   Genes: B3GNT7

39. (arm) (arm_HMR_7354)
   keratan sulfate I biosynthesis, precursor 19 + PAPS => pmet_HMR_7354  (Golgi apparatus)
   Genes: CHST5 or CHST4 or CHST2 or CHST6

40. (No1) (HMR_7354No1)
   0.00053419 prot_Q9GZS9 [extracellular] + pmet_HMR_7354 [Golgi apparatus] => H+ [Golgi apparatus] + keratan sulfate I biosynthesis, precursor 20 [Golgi apparatus] + PAP [Golgi apparatus]
   Genes: CHST5

41. (arm) (arm_HMR_7355)
   keratan sulfate I biosynthesis, precursor 20 + UDP-galactose => pmet_HMR_7355  (Golgi apparatus)
   Genes: B4GALT1 or B4GALT2 or B4GALT5 or B4GALT3

42. (No1) (HMR_7355No1)
   5.4616e-08 prot_P15291 [extracellular] + pmet_HMR_7355 [Golgi apparatus] => H+ [Golgi apparatus] + keratan sulfate I biosynthesis, precursor 21 [Golgi apparatus] + UDP [Golgi apparatus]
   Genes: B4GALT1

43. (arm) (arm_HMR_7356)
   keratan sulfate I biosynthesis, precursor 21 + UDP-N-acetylglucosamine => pmet_HMR_7356  (Golgi apparatus)
   Genes: B3GNT7 or B3GNT2 or B4GAT1 or QTGAL or B3GNT4 or B3GNT8 or B3GNT3

44. (No1) (HMR_7356No1)
   0.00029869 prot_Q8NFL0 [extracellular] + pmet_HMR_7356 [Golgi apparatus] => H+ [Golgi apparatus] + keratan sulfate I biosynthesis, precursor 22 [Golgi apparatus] + UDP [Golgi apparatus]
   Genes: B3GNT7

45. (arm) (arm_HMR_7357)
   keratan sulfate I biosynthesis, precursor 22 + PAPS => pmet_HMR_7357  (Golgi apparatus)
   Genes: CHST5 or CHST4 or CHST2 or CHST6

46. (No1) (HMR_7357No1)
   0.00053419 prot_Q9GZS9 [extracellular] + pmet_HMR_7357 [Golgi apparatus] => H+ [Golgi apparatus] + keratan sulfate I biosynthesis, precursor 23 [Golgi apparatus] + PAP [Golgi apparatus]
   Genes: CHST5

47. (arm) (arm_HMR_7358)
   keratan sulfate I biosynthesis, precursor 23 + UDP-galactose => pmet_HMR_7358  (Golgi apparatus)
   Genes: B4GALT1 or B4GALT2 or B4GALT5 or B4GALT3

48. (No1) (HMR_7358No1)
   5.4616e-08 prot_P15291 [extracellular] + pmet_HMR_7358 [Golgi apparatus] => H+ [Golgi apparatus] + keratan sulfate I biosynthesis, precursor 24 [Golgi apparatus] + UDP [Golgi apparatus]
   Genes: B4GALT1

49. (arm) (arm_HMR_7359)
   keratan sulfate I biosynthesis, precursor 24 + UDP-N-acetylglucosamine => pmet_HMR_7359  (Golgi apparatus)
   Genes: B3GNT7 or B3GNT2 or B4GAT1 or QTGAL or B3GNT4 or B3GNT8 or B3GNT3

50. (No1) (HMR_7359No1)
   0.00029869 prot_Q8NFL0 [extracellular] + pmet_HMR_7359 [Golgi apparatus] => H+ [Golgi apparatus] + keratan sulfate I biosynthesis, precursor 25 [Golgi apparatus] + UDP [Golgi apparatus]
   Genes: B3GNT7

51. (arm) (arm_HMR_7360)
   keratan sulfate I biosynthesis, precursor 25 + PAPS => pmet_HMR_7360  (Golgi apparatus)
   Genes: CHST5 or CHST4 or CHST2 or CHST6

52. (No1) (HMR_7360No1)
   0.00053419 prot_Q9GZS9 [extracellular] + pmet_HMR_7360 [Golgi apparatus] => H+ [Golgi apparatus] + keratan sulfate I biosynthesis, precursor 26 [Golgi apparatus] + PAP [Golgi apparatus]
   Genes: CHST5

53. (arm) (arm_HMR_7361)
   keratan sulfate I biosynthesis, precursor 26 + UDP-galactose => pmet_HMR_7361  (Golgi apparatus)
   Genes: B4GALT1 or B4GALT2 or B4GALT5 or B4GALT3

54. (No1) (HMR_7361No1)
   5.4616e-08 prot_P15291 [extracellular] + pmet_HMR_7361 [Golgi apparatus] => H+ [Golgi apparatus] + keratan sulfate I biosynthesis, precursor 27 [Golgi apparatus] + UDP [Golgi apparatus]
   Genes: B4GALT1

55. (arm) (arm_HMR_7362)
   keratan sulfate I biosynthesis, precursor 27 + UDP-N-acetylglucosamine => pmet_HMR_7362  (Golgi apparatus)
   Genes: B3GNT7 or B3GNT2 or B4GAT1 or QTGAL or B3GNT4 or B3GNT8 or B3GNT3

56. (No1) (HMR_7362No1)
   0.00029869 prot_Q8NFL0 [extracellular] + pmet_HMR_7362 [Golgi apparatus] => H+ [Golgi apparatus] + keratan sulfate I biosynthesis, precursor 28 [Golgi apparatus] + UDP [Golgi apparatus]
   Genes: B3GNT7

57. (arm) (arm_HMR_7363)
   keratan sulfate I biosynthesis, precursor 28 + PAPS => pmet_HMR_7363  (Golgi apparatus)
   Genes: CHST5 or CHST4 or CHST2 or CHST6

58. (No1) (HMR_7363No1)
   0.00053419 prot_Q9GZS9 [extracellular] + pmet_HMR_7363 [Golgi apparatus] => H+ [Golgi apparatus] + keratan sulfate I biosynthesis, precursor 29 [Golgi apparatus] + PAP [Golgi apparatus]
   Genes: CHST5

59. (arm) (arm_HMR_7364)
   keratan sulfate I biosynthesis, precursor 29 + UDP-galactose => pmet_HMR_7364  (Golgi apparatus)
   Genes: B4GALT1 or B4GALT2 or B4GALT5 or B4GALT3

60. (No1) (HMR_7364No1)
   5.4616e-08 prot_P15291 [extracellular] + pmet_HMR_7364 [Golgi apparatus] => H+ [Golgi apparatus] + keratan sulfate I biosynthesis, precursor 30 [Golgi apparatus] + UDP [Golgi apparatus]
   Genes: B4GALT1

61. (arm) (arm_HMR_7365)
   keratan sulfate I biosynthesis, precursor 30 + UDP-N-acetylglucosamine => pmet_HMR_7365  (Golgi apparatus)
   Genes: B3GNT7 or B3GNT2 or B4GAT1 or QTGAL or B3GNT4 or B3GNT8 or B3GNT3

62. (No1) (HMR_7365No1)
   0.00029869 prot_Q8NFL0 [extracellular] + pmet_HMR_7365 [Golgi apparatus] => H+ [Golgi apparatus] + keratan sulfate I biosynthesis, precursor 31 [Golgi apparatus] + UDP [Golgi apparatus]
   Genes: B3GNT7

63. (arm) (arm_HMR_7366)
   keratan sulfate I biosynthesis, precursor 31 + PAPS => pmet_HMR_7366  (Golgi apparatus)
   Genes: CHST5 or CHST4 or CHST2 or CHST6

64. (No1) (HMR_7366No1)
   0.00053419 prot_Q9GZS9 [extracellular] + pmet_HMR_7366 [Golgi apparatus] => H+ [Golgi apparatus] + keratan sulfate I biosynthesis, precursor 32 [Golgi apparatus] + PAP [Golgi apparatus]
   Genes: CHST5

65. (arm) (arm_HMR_7367)
   keratan sulfate I biosynthesis, precursor 32 + UDP-galactose => pmet_HMR_7367  (Golgi apparatus)
   Genes: B4GALT1 or B4GALT2 or B4GALT5 or B4GALT3

66. (No1) (HMR_7367No1)
   5.4616e-08 prot_P15291 [extracellular] + pmet_HMR_7367 [Golgi apparatus] => H+ [Golgi apparatus] + keratan sulfate I biosynthesis, precursor 33 [Golgi apparatus] + UDP [Golgi apparatus]
   Genes: B4GALT1

67. (arm) (arm_HMR_7368)
   keratan sulfate I biosynthesis, precursor 33 + UDP-N-acetylglucosamine => pmet_HMR_7368  (Golgi apparatus)
   Genes: B3GNT7 or B3GNT2 or B4GAT1 or QTGAL or B3GNT4 or B3GNT8 or B3GNT3

68. (No1) (HMR_7368No1)
   0.00029869 prot_Q8NFL0 [extracellular] + pmet_HMR_7368 [Golgi apparatus] => H+ [Golgi apparatus] + keratan sulfate I biosynthesis, precursor 34 [Golgi apparatus] + UDP [Golgi apparatus]
   Genes: B3GNT7

69. (arm) (arm_HMR_7369)
   keratan sulfate I biosynthesis, precursor 34 + PAPS => pmet_HMR_7369  (Golgi apparatus)
   Genes: CHST5 or CHST4 or CHST2 or CHST6

70. (No1) (HMR_7369No1)
   0.00053419 prot_Q9GZS9 [extracellular] + pmet_HMR_7369 [Golgi apparatus] => H+ [Golgi apparatus] + keratan sulfate I biosynthesis, precursor 35 [Golgi apparatus] + PAP [Golgi apparatus]
   Genes: CHST5

71. (arm) (arm_HMR_7370)
   keratan sulfate I biosynthesis, precursor 35 + UDP-galactose => pmet_HMR_7370  (Golgi apparatus)
   Genes: B4GALT1 or B4GALT2 or B4GALT5 or B4GALT3

72. (No1) (HMR_7370No1)
   5.4616e-08 prot_P15291 [extracellular] + pmet_HMR_7370 [Golgi apparatus] => H+ [Golgi apparatus] + keratan sulfate I biosynthesis, precursor 36 [Golgi apparatus] + UDP [Golgi apparatus]
   Genes: B4GALT1

73. (arm) (arm_HMR_7371)
   keratan sulfate I biosynthesis, precursor 36 + PAPS => pmet_HMR_7371  (Golgi apparatus)
   Genes: CHST3 or CHST7 or CHST1

74. (No1) (HMR_7371No1)
   1.0769 prot_Q7LGC8 [extracellular] + pmet_HMR_7371 [Golgi apparatus] => H+ [Golgi apparatus] + keratan sulfate I [Golgi apparatus] + PAP [Golgi apparatus]
   Genes: CHST3

75. (No2) (HMR_7371No2)
   1.0769 prot_Q9NS84 [extracellular] + pmet_HMR_7371 [Golgi apparatus] => H+ [Golgi apparatus] + keratan sulfate I [Golgi apparatus] + PAP [Golgi apparatus]
   Genes: CHST7

76. (No3) (HMR_7371No3)
   pmet_HMR_7371 [Golgi apparatus] + 5.3419 prot_O43916 [extracellular] => H+ [Golgi apparatus] + keratan sulfate I [Golgi apparatus] + PAP [Golgi apparatus]
   Genes: CHST1

77. (No2) (HMR_7370No2)
   5.4616e-08 prot_O60909 [extracellular] + pmet_HMR_7370 [Golgi apparatus] => H+ [Golgi apparatus] + keratan sulfate I biosynthesis, precursor 36 [Golgi apparatus] + UDP [Golgi apparatus]
   Genes: B4GALT2

78. (No3) (HMR_7370No3)
   5.4616e-08 prot_O43286 [extracellular] + pmet_HMR_7370 [Golgi apparatus] => H+ [Golgi apparatus] + keratan sulfate I biosynthesis, precursor 36 [Golgi apparatus] + UDP [Golgi apparatus]
   Genes: B4GALT5

79. (No4) (HMR_7370No4)
   5.4616e-08 prot_O60512 [extracellular] + pmet_HMR_7370 [Golgi apparatus] => H+ [Golgi apparatus] + keratan sulfate I biosynthesis, precursor 36 [Golgi apparatus] + UDP [Golgi apparatus]
   Genes: B4GALT3

80. (No2) (HMR_7369No2)
   0.00053419 prot_Q8NCG5 [extracellular] + pmet_HMR_7369 [Golgi apparatus] => H+ [Golgi apparatus] + keratan sulfate I biosynthesis, precursor 35 [Golgi apparatus] + PAP [Golgi apparatus]
   Genes: CHST4

81. (No3) (HMR_7369No3)
   0.00053419 prot_Q9Y4C5 [extracellular] + pmet_HMR_7369 [Golgi apparatus] => H+ [Golgi apparatus] + keratan sulfate I biosynthesis, precursor 35 [Golgi apparatus] + PAP [Golgi apparatus]
   Genes: CHST2

82. (No4) (HMR_7369No4)
   0.00053419 prot_Q9GZX3 [extracellular] + pmet_HMR_7369 [Golgi apparatus] => H+ [Golgi apparatus] + keratan sulfate I biosynthesis, precursor 35 [Golgi apparatus] + PAP [Golgi apparatus]
   Genes: CHST6

83. (No2) (HMR_7368No2)
   0.0015694 prot_Q9NY97 [extracellular] + pmet_HMR_7368 [Golgi apparatus] => H+ [Golgi apparatus] + keratan sulfate I biosynthesis, precursor 34 [Golgi apparatus] + UDP [Golgi apparatus]
   Genes: B3GNT2

84. (No3) (HMR_7368No3)
   0.00029869 prot_O43505 [extracellular] + pmet_HMR_7368 [Golgi apparatus] => H+ [Golgi apparatus] + keratan sulfate I biosynthesis, precursor 34 [Golgi apparatus] + UDP [Golgi apparatus]
   Genes: B4GAT1

85. (No4) (HMR_7368No4)
   0.00029869 prot_Q67FW5 [extracellular] + pmet_HMR_7368 [Golgi apparatus] => H+ [Golgi apparatus] + keratan sulfate I biosynthesis, precursor 34 [Golgi apparatus] + UDP [Golgi apparatus]
   Genes: QTGAL

86. (No5) (HMR_7368No5)
   0.0015694 prot_Q9C0J1 [extracellular] + pmet_HMR_7368 [Golgi apparatus] => H+ [Golgi apparatus] + keratan sulfate I biosynthesis, precursor 34 [Golgi apparatus] + UDP [Golgi apparatus]
   Genes: B3GNT4

87. (No6) (HMR_7368No6)
   0.00029869 prot_Q7Z7M8 [extracellular] + pmet_HMR_7368 [Golgi apparatus] => H+ [Golgi apparatus] + keratan sulfate I biosynthesis, precursor 34 [Golgi apparatus] + UDP [Golgi apparatus]
   Genes: B3GNT8

88. (No7) (HMR_7368No7)
   0.0015694 prot_Q9Y2A9 [extracellular] + pmet_HMR_7368 [Golgi apparatus] => H+ [Golgi apparatus] + keratan sulfate I biosynthesis, precursor 34 [Golgi apparatus] + UDP [Golgi apparatus]
   Genes: B3GNT3

89. (No2) (HMR_7367No2)
   5.4616e-08 prot_O60909 [extracellular] + pmet_HMR_7367 [Golgi apparatus] => H+ [Golgi apparatus] + keratan sulfate I biosynthesis, precursor 33 [Golgi apparatus] + UDP [Golgi apparatus]
   Genes: B4GALT2

90. (No3) (HMR_7367No3)
   5.4616e-08 prot_O43286 [extracellular] + pmet_HMR_7367 [Golgi apparatus] => H+ [Golgi apparatus] + keratan sulfate I biosynthesis, precursor 33 [Golgi apparatus] + UDP [Golgi apparatus]
   Genes: B4GALT5

91. (No4) (HMR_7367No4)
   5.4616e-08 prot_O60512 [extracellular] + pmet_HMR_7367 [Golgi apparatus] => H+ [Golgi apparatus] + keratan sulfate I biosynthesis, precursor 33 [Golgi apparatus] + UDP [Golgi apparatus]
   Genes: B4GALT3

92. (No2) (HMR_7366No2)
   0.00053419 prot_Q8NCG5 [extracellular] + pmet_HMR_7366 [Golgi apparatus] => H+ [Golgi apparatus] + keratan sulfate I biosynthesis, precursor 32 [Golgi apparatus] + PAP [Golgi apparatus]
   Genes: CHST4

93. (No3) (HMR_7366No3)
   0.00053419 prot_Q9Y4C5 [extracellular] + pmet_HMR_7366 [Golgi apparatus] => H+ [Golgi apparatus] + keratan sulfate I biosynthesis, precursor 32 [Golgi apparatus] + PAP [Golgi apparatus]
   Genes: CHST2

94. (No4) (HMR_7366No4)
   0.00053419 prot_Q9GZX3 [extracellular] + pmet_HMR_7366 [Golgi apparatus] => H+ [Golgi apparatus] + keratan sulfate I biosynthesis, precursor 32 [Golgi apparatus] + PAP [Golgi apparatus]
   Genes: CHST6

95. (No2) (HMR_7365No2)
   0.0015694 prot_Q9NY97 [extracellular] + pmet_HMR_7365 [Golgi apparatus] => H+ [Golgi apparatus] + keratan sulfate I biosynthesis, precursor 31 [Golgi apparatus] + UDP [Golgi apparatus]
   Genes: B3GNT2

96. (No3) (HMR_7365No3)
   0.00029869 prot_O43505 [extracellular] + pmet_HMR_7365 [Golgi apparatus] => H+ [Golgi apparatus] + keratan sulfate I biosynthesis, precursor 31 [Golgi apparatus] + UDP [Golgi apparatus]
   Genes: B4GAT1

97. (No4) (HMR_7365No4)
   0.00029869 prot_Q67FW5 [extracellular] + pmet_HMR_7365 [Golgi apparatus] => H+ [Golgi apparatus] + keratan sulfate I biosynthesis, precursor 31 [Golgi apparatus] + UDP [Golgi apparatus]
   Genes: QTGAL

98. (No5) (HMR_7365No5)
   0.0015694 prot_Q9C0J1 [extracellular] + pmet_HMR_7365 [Golgi apparatus] => H+ [Golgi apparatus] + keratan sulfate I biosynthesis, precursor 31 [Golgi apparatus] + UDP [Golgi apparatus]
   Genes: B3GNT4

99. (No6) (HMR_7365No6)
   0.00029869 prot_Q7Z7M8 [extracellular] + pmet_HMR_7365 [Golgi apparatus] => H+ [Golgi apparatus] + keratan sulfate I biosynthesis, precursor 31 [Golgi apparatus] + UDP [Golgi apparatus]
   Genes: B3GNT8

100. (No7) (HMR_7365No7)
   0.0015694 prot_Q9Y2A9 [extracellular] + pmet_HMR_7365 [Golgi apparatus] => H+ [Golgi apparatus] + keratan sulfate I biosynthesis, precursor 31 [Golgi apparatus] + UDP [Golgi apparatus]
   Genes: B3GNT3

101. (No2) (HMR_7364No2)
   5.4616e-08 prot_O60909 [extracellular] + pmet_HMR_7364 [Golgi apparatus] => H+ [Golgi apparatus] + keratan sulfate I biosynthesis, precursor 30 [Golgi apparatus] + UDP [Golgi apparatus]
   Genes: B4GALT2

102. (No3) (HMR_7364No3)
   5.4616e-08 prot_O43286 [extracellular] + pmet_HMR_7364 [Golgi apparatus] => H+ [Golgi apparatus] + keratan sulfate I biosynthesis, precursor 30 [Golgi apparatus] + UDP [Golgi apparatus]
   Genes: B4GALT5

103. (No4) (HMR_7364No4)
   5.4616e-08 prot_O60512 [extracellular] + pmet_HMR_7364 [Golgi apparatus] => H+ [Golgi apparatus] + keratan sulfate I biosynthesis, precursor 30 [Golgi apparatus] + UDP [Golgi apparatus]
   Genes: B4GALT3

104. (No2) (HMR_7363No2)
   0.00053419 prot_Q8NCG5 [extracellular] + pmet_HMR_7363 [Golgi apparatus] => H+ [Golgi apparatus] + keratan sulfate I biosynthesis, precursor 29 [Golgi apparatus] + PAP [Golgi apparatus]
   Genes: CHST4

105. (No3) (HMR_7363No3)
   0.00053419 prot_Q9Y4C5 [extracellular] + pmet_HMR_7363 [Golgi apparatus] => H+ [Golgi apparatus] + keratan sulfate I biosynthesis, precursor 29 [Golgi apparatus] + PAP [Golgi apparatus]
   Genes: CHST2

106. (No4) (HMR_7363No4)
   0.00053419 prot_Q9GZX3 [extracellular] + pmet_HMR_7363 [Golgi apparatus] => H+ [Golgi apparatus] + keratan sulfate I biosynthesis, precursor 29 [Golgi apparatus] + PAP [Golgi apparatus]
   Genes: CHST6

107. (No2) (HMR_7362No2)
   0.0015694 prot_Q9NY97 [extracellular] + pmet_HMR_7362 [Golgi apparatus] => H+ [Golgi apparatus] + keratan sulfate I biosynthesis, precursor 28 [Golgi apparatus] + UDP [Golgi apparatus]
   Genes: B3GNT2

108. (No3) (HMR_7362No3)
   0.00029869 prot_O43505 [extracellular] + pmet_HMR_7362 [Golgi apparatus] => H+ [Golgi apparatus] + keratan sulfate I biosynthesis, precursor 28 [Golgi apparatus] + UDP [Golgi apparatus]
   Genes: B4GAT1

109. (No4) (HMR_7362No4)
   0.00029869 prot_Q67FW5 [extracellular] + pmet_HMR_7362 [Golgi apparatus] => H+ [Golgi apparatus] + keratan sulfate I biosynthesis, precursor 28 [Golgi apparatus] + UDP [Golgi apparatus]
   Genes: QTGAL

110. (No5) (HMR_7362No5)
   0.0015694 prot_Q9C0J1 [extracellular] + pmet_HMR_7362 [Golgi apparatus] => H+ [Golgi apparatus] + keratan sulfate I biosynthesis, precursor 28 [Golgi apparatus] + UDP [Golgi apparatus]
   Genes: B3GNT4

111. (No6) (HMR_7362No6)
   0.00029869 prot_Q7Z7M8 [extracellular] + pmet_HMR_7362 [Golgi apparatus] => H+ [Golgi apparatus] + keratan sulfate I biosynthesis, precursor 28 [Golgi apparatus] + UDP [Golgi apparatus]
   Genes: B3GNT8

112. (No7) (HMR_7362No7)
   0.0015694 prot_Q9Y2A9 [extracellular] + pmet_HMR_7362 [Golgi apparatus] => H+ [Golgi apparatus] + keratan sulfate I biosynthesis, precursor 28 [Golgi apparatus] + UDP [Golgi apparatus]
   Genes: B3GNT3

113. (No2) (HMR_7361No2)
   5.4616e-08 prot_O60909 [extracellular] + pmet_HMR_7361 [Golgi apparatus] => H+ [Golgi apparatus] + keratan sulfate I biosynthesis, precursor 27 [Golgi apparatus] + UDP [Golgi apparatus]
   Genes: B4GALT2

114. (No3) (HMR_7361No3)
   5.4616e-08 prot_O43286 [extracellular] + pmet_HMR_7361 [Golgi apparatus] => H+ [Golgi apparatus] + keratan sulfate I biosynthesis, precursor 27 [Golgi apparatus] + UDP [Golgi apparatus]
   Genes: B4GALT5

115. (No4) (HMR_7361No4)
   5.4616e-08 prot_O60512 [extracellular] + pmet_HMR_7361 [Golgi apparatus] => H+ [Golgi apparatus] + keratan sulfate I biosynthesis, precursor 27 [Golgi apparatus] + UDP [Golgi apparatus]
   Genes: B4GALT3

116. (No2) (HMR_7360No2)
   0.00053419 prot_Q8NCG5 [extracellular] + pmet_HMR_7360 [Golgi apparatus] => H+ [Golgi apparatus] + keratan sulfate I biosynthesis, precursor 26 [Golgi apparatus] + PAP [Golgi apparatus]
   Genes: CHST4

117. (No3) (HMR_7360No3)
   0.00053419 prot_Q9Y4C5 [extracellular] + pmet_HMR_7360 [Golgi apparatus] => H+ [Golgi apparatus] + keratan sulfate I biosynthesis, precursor 26 [Golgi apparatus] + PAP [Golgi apparatus]
   Genes: CHST2

118. (No4) (HMR_7360No4)
   0.00053419 prot_Q9GZX3 [extracellular] + pmet_HMR_7360 [Golgi apparatus] => H+ [Golgi apparatus] + keratan sulfate I biosynthesis, precursor 26 [Golgi apparatus] + PAP [Golgi apparatus]
   Genes: CHST6

119. (No2) (HMR_7359No2)
   0.0015694 prot_Q9NY97 [extracellular] + pmet_HMR_7359 [Golgi apparatus] => H+ [Golgi apparatus] + keratan sulfate I biosynthesis, precursor 25 [Golgi apparatus] + UDP [Golgi apparatus]
   Genes: B3GNT2

120. (No3) (HMR_7359No3)
   0.00029869 prot_O43505 [extracellular] + pmet_HMR_7359 [Golgi apparatus] => H+ [Golgi apparatus] + keratan sulfate I biosynthesis, precursor 25 [Golgi apparatus] + UDP [Golgi apparatus]
   Genes: B4GAT1